KBase model GCF_000697965.2: Valine, leucine and isoleucine degradation
Organism: Ensifer adhaerens
25 reactions and 33 genes.
The model file names no subsystems; reactions are grouped by the subsystem or pathway that their identifiers have in BiGG, VMH, KEGG or MetaCyc, so a group may be only a fragment of its pathway.

1. Propanoyl-CoA:carbon-dioxide ligase (ADP-forming) (rxn01355_c0), EC 6.4.1.3
   ATP + Propionyl-CoA + H2CO3 => ADP + Phosphate + H+ + D-methylmalonyl-CoA  (cytosol)
   Genes: FA04_RS25270 or FA04_RS25260

2. Methylmalonyl-CoA epimerase (rxn01996_c0), EC 5.1.99.1
   L-methylmalonyl-CoA <=> D-methylmalonyl-CoA  (cytosol)
   Genes: mce

3. (2S,3S)-3-hydroxy-2-methylbutanoyl-CoA:NAD+ oxidoreductase (rxn02933_c0), EC 1.1.1.178, 1.1.1.35
   NAD + 2-methyl-3-hydroxy-butyryl-CoA <=> NADH + H+ + 2-Methylacetoacetyl-CoA  (cytosol)
   Genes: FA04_RS00835 and FA04_RS25470 and FA04_RS11410 and FA04_RS32515

4. acetyl-CoA:propanoyl-CoA 2-C-acetyltransferase (rxn00676_c0), EC 2.3.1.16, 2.3.1.9
   Acetyl-CoA + Propionyl-CoA <=> CoA + 2-Methylacetoacetyl-CoA  (cytosol)
   Genes: pcaF and FA04_RS00845 and FA04_RS02585 and FA04_RS15945

5. 2-methylpropanoyl-CoA:enzyme N6-(dihydrolipoyl)lysine S-(2-methylpropanoyl)transferase (rxn01925_c0), EC 2.3.1.168
   Dihydrolipoamide + Isobutyryl-CoA <=> CoA + S-(2-Methylpropionyl)-dihydrolipoamide  (cytosol)
   Genes: FA04_RS15935

6. rxn07431 (rxn07431_c0), EC 1.2.4.4
   Lipoamide + 2-Methyl-1-hydroxypropyl-TPP <=> TPP + S-(2-Methylpropionyl)-dihydrolipoamide  (cytosol)
   Genes: FA04_RS15925 and FA04_RS15930

7. rxn07434 (rxn07434_c0), EC 1.2.4.4
   TPP + H+ + 3MOP => CO2 + 2-Methyl-1-hydroxybutyl-TPP  (cytosol)
   Genes: FA04_RS15925 and FA04_RS15930

8. rxn07435 (rxn07435_c0), EC 1.2.4.4
   Lipoamide + 2-Methyl-1-hydroxybutyl-TPP <=> TPP + S-(2-Methylbutanoyl)-dihydrolipoamide-E  (cytosol)
   Genes: FA04_RS15925 and FA04_RS15930

9. rxn07433 (rxn07433_c0), EC 1.2.4.4
   Lipoamide + 3-Methyl-1-hydroxybutyl-TPP <=> TPP + S-(3-Methylbutanoyl)-dihydrolipoamide-E  (cytosol)
   Genes: FA04_RS15925 and FA04_RS15930

10. rxn07430 (rxn07430_c0), EC 1.2.4.4
   TPP + H+ + 3-Methyl-2-oxobutanoate => CO2 + 2-Methyl-1-hydroxypropyl-TPP  (cytosol)
   Genes: FA04_RS15925 and FA04_RS15930

11. rxn07432 (rxn07432_c0), EC 1.2.4.4
   TPP + H+ + 4MOP <=> CO2 + 3-Methyl-1-hydroxybutyl-TPP  (cytosol)
   Genes: FA04_RS15925 and FA04_RS15930

12. 3-methylbutanoyl-CoA:enzyme N6-(dihydrolipoyl)lysine S-(3-methylbutanoyl)transferase (rxn06586_c0), EC 2.3.1.168
   Dihydrolipoamide + Isovaleryl-CoA <=> CoA + S-(3-Methylbutanoyl)-dihydrolipoamide-E  (cytosol)
   Genes: FA04_RS15935

13. (S)-2-methylbutanoyl-CoA:enzyme N6-(dihydrolipoyl)lysine S-(2-methylbutanoyl)transferase (rxn06335_c0), EC 2.3.1.168
   Dihydrolipoamide + 2-Methylbutyryl-CoA <=> CoA + S-(2-Methylbutanoyl)-dihydrolipoamide-E  (cytosol)
   Genes: FA04_RS15935

14. (S)-3-Hydroxy-3-methylglutaryl-CoA hydro-lyase (trans-3-methylglutaconyl-CoA-forming) (rxn01504_c0), EC 4.2.1.18
   HMG-CoA <=> H2O + 3-Methylglutaconyl-CoA  (cytosol)
   Genes: FA04_RS21500

15. 3-Methylcrotonoyl-CoA:carbon-dioxide ligase (ADP-forming) (rxn02889_c0), EC 6.4.1.4
   ATP + H2CO3 + Dimethylacryloyl-CoA <=> ADP + Phosphate + H+ + 3-Methylglutaconyl-CoA  (cytosol)
   Genes: FA04_RS21490 or (FA04_RS21480 and FA04_RS05995)

16. L-Isoleucine:2-oxoglutarate aminotransferase (rxn01575_c0), EC 2.6.1.42
   2-Oxoglutarate + L-Isoleucine <=> L-Glutamate + 3MOP  (cytosol)
   Genes: FA04_RS03435 and FA04_RS11935

17. L-Valine:2-oxoglutarate aminotransferase (rxn00903_c0), EC 2.6.1.42, 2.6.1.6
   2-Oxoglutarate + L-Valine <=> L-Glutamate + 3-Methyl-2-oxobutanoate  (cytosol)
   Genes: FA04_RS03435 and FA04_RS11935

18. L-Leucine:2-oxoglutarate aminotransferase (rxn00806_c0), EC 2.6.1.42, 2.6.1.6, 2.6.1.67
   2-Oxoglutarate + L-Leucine <=> L-Glutamate + 4MOP  (cytosol)
   Genes: FA04_RS03435 and FA04_RS11935

19. (S)-3-Hydroxyisobutyryl-CoA hydro-lyase (rxn02949_c0), EC 4.2.1.17
   H2O + Methacrylyl-CoA <=> (S)-3-Hydroxyisobutyryl-CoA  (cytosol)
   Genes: FA04_RS32490 and FA04_RS11410 and FA04_RS11655 and FA04_RS04905 and FA04_RS32515 and FA04_RS32705 and FA04_RS02530

20. (S)-3-Hydroxyisobutyryl-CoA hydrolase (rxn03433_c0), EC 3.1.2.4
   H2O + (S)-3-Hydroxyisobutyryl-CoA => CoA + H+ + 3-Hydroxyisobutyrate  (cytosol)
   Genes: FA04_RS25245

21. (2S,3S)-3-Hydroxy-2-methylbutanoyl-CoA hydro-liase (rxn02934_c0), EC 4.2.1.17
   2-methyl-3-hydroxy-butyryl-CoA <=> H2O + Tiglyl-CoA  (cytosol)
   Genes: (FA04_RS32490 and FA04_RS11410 and FA04_RS04905 and FA04_RS32515 and FA04_RS11655 and FA04_RS32705 and FA04_RS02530) or FA04_RS00835

22. Branched-chain acyl-CoA dehydrogenase (rxn02270_c0), EC 1.3.99.12
   FADH2 + Tiglyl-CoA => FAD + H+ + 2-Methylbutyryl-CoA  (cytosol)
   Genes: FA04_RS25250

23. 3-Methylbutanoyl-CoA:(acceptor) 2,3-oxidoreductase (rxn02866_c0), EC 1.3.8.4, 1.3.99.10, 1.3.99.3
   FADH2 + Dimethylacryloyl-CoA => FAD + H+ + Isovaleryl-CoA  (cytosol)
   Genes: FA04_RS21475

24. L-Alanine:3-oxopropanoate aminotransferase (rxn02925_c0), EC 2.6.1.18
   L-Alanine + 3-Oxo-2-methylpropanoate <=> Pyruvate + L-3-Amino-isobutyrate  (cytosol)
   Genes: FA04_RS33650 and aptA and FA04_RS27405 and FA04_RS27410 and aptA and aptA

25. (R)-Methylmalonyl-CoA CoA-carbonylmutase (rxn00602_c0), EC 5.4.99.2
   L-methylmalonyl-CoA <=> Succinyl-CoA  (cytosol)
   Genes: scpA